iAF692-pyruvate (desmondlun/MOST), a genome-scale metabolic model of an organism or community that the file does not name: subsystems with one or two reactions
The model file names no subsystems; reactions are grouped by the subsystem or pathway that their identifiers have in BiGG, VMH, KEGG or MetaCyc, so a group may be only a fragment of its pathway.

Secondary transporters
1. calcium / sodium antiporter (CAt6)
   Calcium [cytosol] + Sodium [extracellular] ⇌ Sodium [cytosol] + Calcium [extracellular]

Anaplerotic Reactions
1. malic enzyme (ME1_rev), EC 1.1.1.38, 1.1.1.39
   L-Malate + NAD+ ⇌ CO2 + NADH + Pyruvate  (cytosol)
2. inorganic diphosphatase (PPA), EC 3.6.1.1
   H2O + Diphosphate → H+ + 2 Phosphate  (cytosol)

Purine metabolism
1. nucleoside-diphosphate kinase ATP:IDP (NDPK9), EC 2.7.4.6
   ATP + IDP ⇌ ADP + ITP  (cytosol)

Redox Metabolism
1. aldehyde dehydrogenase formaldehyde NAD (ALDD1), EC 1.2.1.46
   Formaldehyde + H2O + NAD+ → Formate + 2 H+ + NADH  (cytosol)

Butanoate metabolism
1. HCO3 equilibration reaction (HCO3E), EC 4.2.1.1
   CO2 + H2O ⇌ H+ + Bicarbonate  (cytosol)

Glutathione metabolism
1. 5-Oxoproline amidohydrolase ATP-hydrolysing (OPAH), EC 3.5.2.9
   5-Oxoproline + ATP + 2 H2O ⇌ ADP + L-Glutamate + H+ + Phosphate  (cytosol)

Pyruvate Met
1. acylphosphatase 2 (ACYP_2), EC 3.6.1.7
   Acetyl phosphate + H2O → Acetate + H+ + Phosphate  (cytosol)

Methane metabolism
1. formate dehydrogenase (FDH), EC 1.2.1.2
   Formate + NAD+ → CO2 + NADH  (cytosol)

Vitamin B12 metabolism
1. threonine-phosphate decarboxylase (THRPD)
   H+ + L-Threonine O-3-phosphate → D-1-Aminopropan-2-ol O-phosphate + CO2  (cytosol)

Porphyrin and chlorophyll metabolism
1. Mg-protoporphyrin IX magnesium-lyase (MPML), EC 6.6.1.1
   ATP + H2O + magnesium + Protoporphyrin ⇌ ADP + 3 H+ + Magnesium protoporphyrin + Phosphate  (cytosol)
2. cob I yrinic acid a c-diamide adenosyltransferase (CYRDAAT), EC 2.5.1.17
   ATP + Cob I yrinate a c diamide + H+ → Adenosyl cobyrinate diamide + Inorganic triphosphate  (cytosol)

Thiamine metabolism
1. thiamine kinase (TMKr)
   ATP + Thiamin ⇌ ADP + H+ + Thiamin monophosphate  (cytosol)
2. 4-amino-5-hydroxymethyl-2-methylpyrimidine synthetase (AHMMPS)
   5-amino-1- 5-phospho-D-ribosyl imidazole + 2 H+ → 4-Amino-5-hydroxymethyl-2-methylpyrimidine + Glycolaldehyde + Phosphate  (cytosol)

Carbohydrate Metabolism
1. acetolactate decarboxylase (ACLDC), EC 4.1.1.5
   S -2-Acetolactate + H+ → R -Acetoin + CO2  (cytosol)

Biotin metabolism
1. biotin- acetyl-CoA-carboxylase ligase (BACCL), EC 6.2.1.11, 6.3.4.10, 6.3.4.11
   ATP + Biotin + H+ → Biotinyl-5 -AMP + Diphosphate  (cytosol)

Tetrahydrobiopterin
1. 6-pyruvoyltetrahydropterin synthase (PTHPS), EC 4.2.3.12
   2-Amino-4-hydroxy-6- erythro-1 2 3-trihydroxypropyl dihydropteridine triphosphate → 6-Pyruvoyl-5 6 7 8-tetrahydropterin + Inorganic triphosphate  (cytosol)

Cholesterol metabolism
1. _farnesyltranstransferase (FRTT), EC 2.5.1.29
   Farnesyl diphosphate + Isopentenyl diphosphate → Geranylgeranyl diphosphate + Diphosphate  (cytosol)

Biomass and maintenance functions
1. ATP maintenance requirement (ATPM), EC 3.6.1.15, 3.6.1.3, 3.6.1.5
   ATP + H2O → ADP + H+ + Phosphate  (cytosol)
2. nucleoside-triphosphatase ATP (NTP1), EC 3.6.1.15, 3.6.1.3, 3.6.1.5
   ATP + H2O → ADP + H+ + Phosphate  (cytosol)

Nitrogen metabolism
1. nitrite Reductase NADPH (NTRIR2y), EC 1.7.1.4
   5 H+ + 3 NADPH + Nitrite → 2 H2O + 3 NADP+ + Ammonium  (cytosol)

Heme synthesis
1. glutamate-1-semialdehyde aminotransferase (G1SATi)
   L-Glutamate 1-semialdehyde → 5-Amino-4-oxopentanoate  (cytosol)

Vitamin B2 metabolism
1. acid phosphatase FMN (ACP1_FMN_)
   FMN + H2O → Phosphate + Riboflavin  (cytosol)

Cofactor and Prosthetic Group Biosynthesis, Porphyrin and Chlorophyll Metabolism
1. _cobaltochelatase (COCHL), EC 6.6.1.2
   ATP + Co2+ + H2O + Hydrogenobyrinate a c diamide → ADP + Cob II yrinate a c diamide + 2 H+ + Phosphate  (cytosol)

Pyrimidine metabolism
1. dCMP deaminase (DCMPDA), EC 3.5.4.12
   dCMP + H+ + H2O ⇌ dUMP + Ammonium  (cytosol)
2. nucleoside-triphosphatase UTP (NTP7), EC 3.1.3.2, 3.6.1.15, 3.6.1.39
   H2O + UTP → H+ + Phosphate + UDP  (cytosol)

Alternate Carbon
1. Trans-aconitate methyltransferase (ACONMT), EC 2.1.1.144
   trans-Aconitate + S-Adenosyl-L-methionine → E-3-carboxy-2-pentenedioate 6-methyl ester + S-Adenosyl-L-homocysteine  (cytosol)

Nucleotide interconversion
1. uridylate kinase UMP (URIDK1)
   ATP + UMP → ADP + UDP  (cytosol)

Pentose and glucuronate interconversions
1. UDPglucose 6-dehydrogenase (UDPGDr)
   H2O + 2 NAD+ + UDPglucose ⇌ 3 H+ + 2 NADH + UDP-D-glucuronate  (cytosol)

Galactose metabolism
1. galactose-1-phosphate uridylyltransferase (GALT), EC 2.7.7.10, 2.7.7.64
   alpha-D-Galactose 1-phosphate + H+ + UTP ⇌ Diphosphate + UDPgalactose  (cytosol)

Photorespiration/Glyoxylate Degredation
1. oxalate decarboxylase (OXADC), EC 4.1.1.2
   H+ + Oxalate → CO2 + Formate  (cytosol)

NAD Metabolism
1. NAD synthase glutamine-hydrolysing (NADS2), EC 6.3.5.1
   ATP + Deamino-NAD+ + L-Glutamine + H2O → AMP + L-Glutamate + H+ + NAD+ + Diphosphate  (cytosol)

Nucleotides
1. adenylate kinase d form (ADKd)
   dAMP + dATP ⇌ 2 dADP  (cytosol)

Aminosugar metabolism
1. UDP-N-acetyl-D-glucosamine 2-epimerase Hydrolysis (UAG2EMA), EC 3.2.1.183, 5.1.3.14, 5.1.3.7
   H2O + UDP-N-acetyl-D-glucosamine ⇌ N-Acetyl-D-mannosamine + H+ + UDP  (cytosol)

ROS Detoxification
1. superoxide dismutase (SPODM), EC 1.15.1.1
   2 H+ + 2 Superoxide anion → Hydrogen peroxide + O2  (cytosol)
2. _catalase (CAT), EC 1.11.1.21, 1.11.1.6
   2 Hydrogen peroxide → 2 H2O + O2  (cytosol)

Pyrimidine catabolism
1. dihydropyrimidinase 5 6-dihydrouracil (DHPM1), EC 3.5.2.2
   5 6-dihydrouracil + H2O → N-Carbamoyl-beta-alanine + H+  (cytosol)
2. dihydropyrimidinase dihydrothymine (DHPM2), EC 3.5.2.2
   5 6-Dihydrothymine + H2O → 3-Ureidoisobutyrate + H+  (cytosol)

TCA cycle
1. pyruvate carboxylase (PC), EC 6.4.1.1
   ATP + Bicarbonate + Pyruvate → ADP + H+ + Oxaloacetate + Phosphate  (cytosol)

Propanoate metabolism
1. acetyl-CoA synthase propionate (ACS2), EC 6.2.1.17
   ATP + CoA + Propionate n-C3:0 → AMP + Propanoyl-CoA + Diphosphate  (cytosol)

Methionine and cysteine metabolism
1. _adenosylhomocysteinase (AHC)
   S-Adenosyl-L-homocysteine + H2O ⇌ Adenosine + L-Homocysteine  (cytosol)

Purine synthesis
1. phosphoribosylaminoimidazolesuccinocarboxamide synthase (PRASCS)
   5-amino-1- 5-phospho-D-ribosyl imidazole-4-carboxylate + L-Aspartate + ATP ⇌ S -2- 5-Amino-1- 5-phospho-D-ribosyl imidazole-4-carboxamido succinate + ADP + H+ + Phosphate  (cytosol)

Riboflavin metabolism
1. 2 5-diamino-6-ribosylamino-4 3H -pyrimidinone 5 -phosphate reductase nadph (DROPPRy)
   2 5-Diamino-6-hydroxy-4- 5 -phosphoribosylamino -pyrimidine + H+ + NADPH → 2 5-diamino-6-ribitylamino-4 3H -pyrimidinone 5 -phosphate + NADP+  (cytosol)
2. 2 5-diamino-6-ribitylamino-4 3H -pyrimidinone 5 -phosphate deaminase (DRTPPD)
   2 5-diamino-6-ribitylamino-4 3H -pyrimidinone 5 -phosphate + H+ + H2O → 5-Amino-6- 5 -phosphoribitylamino uracil + Ammonium  (cytosol)

Fructose and mannose metabolism
1. mannose-1-phosphate guanylyltransferase GDP reversible (MAN1PT2r)
   GDP + H+ + D-Mannose 1-phosphate ⇌ GDP-D-mannose + Phosphate  (cytosol)
2. D-Fructose 1-phosphate D-glyceraldehyde-3-phosphate-lyase (FBA2), EC 4.1.2.13
   D-Fructose 1-phosphate ⇌ Dihydroxyacetone phosphate + D-Glyceraldehyde  (cytosol)

Inositol phosphate metabolism
1. myo-Inositol-1-phosphate synthase (MI1PS), EC 5.5.1.4
   D-Glucose 6-phosphate → 1D-myo-Inositol 1-phosphate  (cytosol)

Tryptophan metabolism
1. tryptophan transaminase (TRPTA), EC 2.6.1.27
   2-Oxoglutarate + L-Tryptophan ⇌ L-Glutamate + Indolepyruvate  (cytosol)